One subsystem of SRR9206319.asm1 (Gibbons-Lab/2021_microbiome_course_data), a genome-scale metabolic model of an organism or community that the file does not name: 199 reactions and 75 genes (part 2 of 2).
The model file names no subsystems; reactions are grouped by the subsystem or pathway that their identifiers have in BiGG, VMH, KEGG or MetaCyc, so a group may be only a fragment of its pathway.

reaction | equation | compartment | EC | gene rule | PMID
Magnesium transport in via proton symport (periplasm) | H+ [periplasm] + Magnesium [periplasm] -> H+ [cytosol] + Magnesium [cytosol] | several | - | k141_453_134 | -
Passive diffusion | M-Xylene [periplasm] <-> M-Xylene [cytosol] | several | - | - | -
Nitrogen exchange, diffusion (periplasm) | Nitrogen [periplasm] <-> Nitrogen [cytosol] | several | - | - | -
Ammonia transport out via proton antiport | H+ [periplasm] + Ammonium [cytosol] -> H+ [cytosol] + Ammonium [periplasm] | several | - | k141_353_69 | -
NMN permease (periplasm) | NMN [periplasm] -> NMN [cytosol] | several | - | k141_201_10 | -
Phosphatidate transport via ABC system (n-C12:0, periplasm) | ATP [cytosol] + H2O [cytosol] + 1,2-didodecanoyl-sn-glycerol 3-phosphate [cytosol] -> ADP [cytosol] + H+ [cytosol] + 1,2-didodecanoyl-sn-glycerol 3-phosphate [periplasm] + Phosphate [cytosol] | several | - | k141_529_10 | -
Phosphatidate transport via ABC system (n-C14:0, periplasm) | ATP [cytosol] + H2O [cytosol] + 1,2-ditetradecanoyl-sn-glycerol 3-phosphate [cytosol] -> ADP [cytosol] + H+ [cytosol] + 1,2-ditetradecanoyl-sn-glycerol 3-phosphate [periplasm] + Phosphate [cytosol] | several | - | k141_529_10 | -
Phosphatidate transport via ABC system (n-C14:1, periplasm) | ATP [cytosol] + H2O [cytosol] + 1,2-ditetradec-7-enoyl-sn-glycerol 3-phosphate [cytosol] -> ADP [cytosol] + H+ [cytosol] + 1,2-ditetradec-7-enoyl-sn-glycerol 3-phosphate [periplasm] + Phosphate [cytosol] | several | - | k141_529_10 | -
Phosphatidate transport via ABC system (n-C16:0, periplasm) | ATP [cytosol] + H2O [cytosol] + 1,2-dihexadecanoyl-sn-glycerol 3-phosphate [cytosol] -> ADP [cytosol] + H+ [cytosol] + 1,2-dihexadecanoyl-sn-glycerol 3-phosphate [periplasm] + Phosphate [cytosol] | several | - | k141_529_10 | -
Phosphatidate transport via ABC system (n-C16:1, periplasm) | ATP [cytosol] + H2O [cytosol] + 1,2-dihexadec-9-enoyl-sn-glycerol 3-phosphate [cytosol] -> ADP [cytosol] + H+ [cytosol] + 1,2-dihexadec-9-enoyl-sn-glycerol 3-phosphate [periplasm] + Phosphate [cytosol] | several | - | k141_529_10 | -
Phosphatidate transport via ABC system (n-C18:0, periplasm) | ATP [cytosol] + H2O [cytosol] + 1,2-dioctadecanoyl-sn-glycerol 3-phosphate [cytosol] -> ADP [cytosol] + H+ [cytosol] + 1,2-dioctadecanoyl-sn-glycerol 3-phosphate [periplasm] + Phosphate [cytosol] | several | - | k141_529_10 | -
Phosphatidate transport via ABC system (n-C18:1, periplasm) | ATP [cytosol] + H2O [cytosol] + 1,2-dioctadec-11-enoyl-sn-glycerol 3-phosphate [cytosol] -> ADP [cytosol] + H+ [cytosol] + 1,2-dioctadec-11-enoyl-sn-glycerol 3-phosphate [periplasm] + Phosphate [cytosol] | several | - | k141_529_10 | -
Phosphatidylethanolamine transport via ABC system (n-C12:0, periplasm) | ATP [cytosol] + H2O [cytosol] + Phosphatidylethanolamine (didodecanoyl, n-C12:0) [cytosol] -> ADP [cytosol] + H+ [cytosol] + Phosphatidylethanolamine (didodecanoyl, n-C12:0) [periplasm] + Phosphate [cytosol] | several | - | k141_529_10 | -
Phosphatidylethanolamine transport via ABC system (n-C14:0, periplasm) | ATP [cytosol] + H2O [cytosol] + Phosphatidylethanolamine (ditetradecanoyl, n-C14:0) [cytosol] -> ADP [cytosol] + H+ [cytosol] + Phosphatidylethanolamine (ditetradecanoyl, n-C14:0) [periplasm] + Phosphate [cytosol] | several | - | k141_529_10 | -
Phosphatidylethanolamine transport via ABC system (n-C14:1, periplasm) | ATP [cytosol] + H2O [cytosol] + Phosphatidylethanolamine (ditetradec-7-enoyl, n-C14:1) [cytosol] -> ADP [cytosol] + H+ [cytosol] + Phosphatidylethanolamine (ditetradec-7-enoyl, n-C14:1) [periplasm] + Phosphate [cytosol] | several | - | k141_529_10 | -
Phosphatidylethanolamine transport via ABC system (n-C16:0, periplasm) | ATP [cytosol] + H2O [cytosol] + Phosphatidylethanolamine (dihexadecanoyl, n-C16:0) [cytosol] -> ADP [cytosol] + H+ [cytosol] + Phosphatidylethanolamine (dihexadecanoyl, n-C16:0) [periplasm] + Phosphate [cytosol] | several | - | k141_529_10 | -
Phosphatidylethanolamine transport via ABC system (n-C16:1, periplasm) | ATP [cytosol] + H2O [cytosol] + Phosphatidylethanolamine (dihexadec-9enoyl, n-C16:1) [cytosol] -> ADP [cytosol] + H+ [cytosol] + Phosphatidylethanolamine (dihexadec-9enoyl, n-C16:1) [periplasm] + Phosphate [cytosol] | several | - | k141_529_10 | -
Phosphatidylethanolamine transport via ABC system (n-C18:1, periplasm) | ATP [cytosol] + H2O [cytosol] + Phosphatidylethanolamine (dioctadec-11-enoyl, n-C18:1) [cytosol] -> ADP [cytosol] + H+ [cytosol] + Phosphatidylethanolamine (dioctadec-11-enoyl, n-C18:1) [periplasm] + Phosphate [cytosol] | several | - | k141_529_10 | -
Phosphatidylglycerol transport via ABC system (n-C12:0, periplasm) | ATP [cytosol] + H2O [cytosol] + Phosphatidylglycerol (didodecanoyl, n-C12:0) [cytosol] -> ADP [cytosol] + H+ [cytosol] + Phosphatidylglycerol (didodecanoyl, n-C12:0) [periplasm] + Phosphate [cytosol] | several | - | k141_529_10 | -
Phosphatidylglycerol transport via ABC system (n-C14:0, periplasm) | ATP [cytosol] + H2O [cytosol] + Phosphatidylglycerol (ditetradecanoyl, n-C14:0) [cytosol] -> ADP [cytosol] + H+ [cytosol] + Phosphatidylglycerol (ditetradecanoyl, n-C14:0) [periplasm] + Phosphate [cytosol] | several | - | k141_529_10 | -
Phosphatidylglycerol transport via ABC system (n-C14:1, periplasm) | ATP [cytosol] + H2O [cytosol] + Phosphatidylglycerol (ditetradec-7-enoyl, n-C14:1) [cytosol] -> ADP [cytosol] + H+ [cytosol] + Phosphatidylglycerol (ditetradec-7-enoyl, n-C14:1) [periplasm] + Phosphate [cytosol] | several | - | k141_529_10 | -
Phosphatidylglycerol transport via ABC system (n-C16:0, periplasm) | ATP [cytosol] + H2O [cytosol] + Phosphatidylglycerol (dihexadecanoyl, n-C16:0) [cytosol] -> ADP [cytosol] + H+ [cytosol] + Phosphatidylglycerol (dihexadecanoyl, n-C16:0) [periplasm] + Phosphate [cytosol] | several | - | k141_529_10 | -
Phosphatidylglycerol transport via ABC system (n-C16:1, periplasm) | ATP [cytosol] + H2O [cytosol] + Phosphatidylglycerol (dihexadec-9-enoyl, n-C16:1) [cytosol] -> ADP [cytosol] + H+ [cytosol] + Phosphatidylglycerol (dihexadec-9-enoyl, n-C16:1) [periplasm] + Phosphate [cytosol] | several | - | k141_529_10 | -
Phosphatidylglycerol transport via ABC system (n-C18:0, periplasm) | ATP [cytosol] + H2O [cytosol] + Phosphatidylglycerol (dioctadecanoyl, n-C18:0) [cytosol] -> ADP [cytosol] + H+ [cytosol] + Phosphatidylglycerol (dioctadecanoyl, n-C18:0) [periplasm] + Phosphate [cytosol] | several | - | k141_529_10 | -
Phosphatidylglycerol transport via ABC system (n-C18:1, periplasm) | ATP [cytosol] + H2O [cytosol] + Phosphatidylglycerol (dioctadec-11-enoyl, n-C18:1) [cytosol] -> ADP [cytosol] + H+ [cytosol] + Phosphatidylglycerol (dioctadec-11-enoyl, n-C18:1) [periplasm] + Phosphate [cytosol] | several | - | k141_529_10 | -
Phosphatidylglycerophosphate transport via ABC system (n-C12:0, periplasm) | ATP [cytosol] + H2O [cytosol] + Phosphatidylglycerophosphate (didodecanoyl, n-C12:0) [cytosol] -> ADP [cytosol] + H+ [cytosol] + Phosphatidylglycerophosphate (didodecanoyl, n-C12:0) [periplasm] + Phosphate [cytosol] | several | - | k141_529_10 | -
Phosphatidylglycerophosphate transport via ABC system (n-C14:0, periplasm) | ATP [cytosol] + H2O [cytosol] + Phosphatidylglycerophosphate (ditetradecanoyl, n-C14:0) [cytosol] -> ADP [cytosol] + H+ [cytosol] + Phosphatidylglycerophosphate (ditetradecanoyl, n-C14:0) [periplasm] + Phosphate [cytosol] | several | - | k141_529_10 | -
Phosphatidylglycerophosphate transport via ABC system (n-C14:1, periplasm) | ATP [cytosol] + H2O [cytosol] + Phosphatidylglycerophosphate (ditetradec-7-enoyl, n-C14:1) [cytosol] -> ADP [cytosol] + H+ [cytosol] + Phosphatidylglycerophosphate (ditetradec-7-enoyl, n-C14:1) [periplasm] + Phosphate [cytosol] | several | - | k141_529_10 | -
Phosphatidylglycerophosphate transport via ABC system (n-C16:0, periplasm) | ATP [cytosol] + H2O [cytosol] + Phosphatidylglycerophosphate (dihexadecanoyl, n-C16:0) [cytosol] -> ADP [cytosol] + H+ [cytosol] + Phosphatidylglycerophosphate (dihexadecanoyl, n-C16:0) [periplasm] + Phosphate [cytosol] | several | - | k141_529_10 | -
Phosphatidylglycerophosphate transport via ABC system (n-C16:1, periplasm) | ATP [cytosol] + H2O [cytosol] + Phosphatidylglycerophosphate (dihexadec-9-enoyl, n-C16:1) [cytosol] -> ADP [cytosol] + H+ [cytosol] + Phosphatidylglycerophosphate (dihexadec-9-enoyl, n-C16:1) [periplasm] + Phosphate [cytosol] | several | - | k141_529_10 | -
Phosphatidylglycerophosphate transport via ABC system (n-C18:0, periplasm) | ATP [cytosol] + H2O [cytosol] + Phosphatidylglycerophosphate (dioctadecanoyl, n-C18:0) [cytosol] -> ADP [cytosol] + H+ [cytosol] + Phosphatidylglycerophosphate (dioctadecanoyl, n-C18:0) [periplasm] + Phosphate [cytosol] | several | - | k141_529_10 | -
Phosphatidylglycerophosphate transport via ABC system (n-C18:1, periplasm) | ATP [cytosol] + H2O [cytosol] + Phosphatidylglycerophosphate (dioctadec-11-enoyl, n-C18:1) [cytosol] -> ADP [cytosol] + H+ [cytosol] + Phosphatidylglycerophosphate (dioctadec-11-enoyl, n-C18:1) [periplasm] + Phosphate [cytosol] | several | - | k141_529_10 | -
Phosphate transport in via three Na+ symporter (periplasm) | 3 Sodium [periplasm] + Phosphate [periplasm] -> 3 Sodium [cytosol] + Phosphate [cytosol] | several | - | k141_409_74 | -
Inorganic diphosphatase (one proton translocation) (periplasm) | H2O [cytosol] + Diphosphate [cytosol] -> H+ [periplasm] + 2 Phosphate [cytosol] | several | 3.6.1.1 | k141_310_15 | -
Pyrrolo quinoline quinone transport inner membrane | Reduced pyrroloquinoline-quinone [cytosol] <-> Reduced pyrroloquinoline-quinone [periplasm] | several | - | - | -
Pyrrolo quinoline quinone transport inner membrane | Pyrroloquinoline-quinone [cytosol] <-> Pyrroloquinoline-quinone [periplasm] | several | - | - | -
L-Prolinylglycine (Pro-Gly) transport via ABC system (periplasm) | ATP [cytosol] + H2O [cytosol] + L-Prolinylglycine [periplasm] -> ADP [cytosol] + H+ [cytosol] + Phosphate [cytosol] + L-Prolinylglycine [cytosol] | several | - | - | -
L-proline transport via ABC system (periplasm) | ATP [cytosol] + H2O [cytosol] + L-Proline [periplasm] -> ADP [cytosol] + H+ [cytosol] + Phosphate [cytosol] + L-Proline [cytosol] | several | - | k141_436_10 or k141_588_10 or k141_94_69 or (k141_588_10 and k141_588_11) | -
Putrescine transport via ABC system (periplasm) | ATP [cytosol] + H2O [cytosol] + Putrescine [periplasm] -> ADP [cytosol] + H+ [cytosol] + Phosphate [cytosol] + Putrescine [cytosol] | several | 3.6.3.31 | k141_26_11 or k141_26_13 or (k141_26_11 and k141_26_12) or (k141_26_11 and k141_26_13) or (k141_26_13 and k141_437_15) or (k141_26_11 and k141_26_12 and k141_26_13) or (k141_26_12 and k141_26_13 and k141_310_8) | -
P methyltoluene passive diffusion | P-methyltoluene [periplasm] -> P-methyltoluene [cytosol] | several | - | - | -
R 3 Hydroxyphenyl acid transport diffusion C50   periplasm | 3 Hydroxy 5 phenylpentanoic acic [periplasm] <-> 3 Hydroxy 5 phenylpentanoic acic [cytosol] | several | - | - | -
R 3 Hydroxyphenyl acid transport diffusion C60   periplasm | 3 Hydroxy 6 phenylhexanoic acid [periplasm] <-> 3 Hydroxy 6 phenylhexanoic acid [cytosol] | several | - | - | -
R 3 Hydroxyphenyl acid transport diffusion C70   periplasm | 3 Hydroxy 7 phenylheptanoic acid [periplasm] <-> 3 Hydroxy 7 phenylheptanoic acid [cytosol] | several | - | - | -
R 3 Hydroxyphenyl acid transport diffusion C80   periplasm | 3 Hydroxy 8 phenyloctanoic acid [periplasm] <-> 3 Hydroxy 8 phenyloctanoic acid [cytosol] | several | - | - | -
D-ribose transport via ABC system (periplasm) | ATP [cytosol] + H2O [cytosol] + D-Ribose [periplasm] -> ADP [cytosol] + H+ [cytosol] + Phosphate [cytosol] + D-Ribose [cytosol] | several | 3.6.3.17 | k141_26_41 or k141_351_8 | -
L-rhamnose transport via proton symport (periplasm) | H+ [periplasm] + L-Rhamnose [periplasm] -> H+ [cytosol] + L-Rhamnose [cytosol] | several | - | k141_94_15 | -
Salmochelin S4 transport via ABC system periplasm | ATP [cytosol] + H2O [cytosol] + Salmochelin-S4 [cytosol] -> ADP [cytosol] + H+ [cytosol] + Phosphate [cytosol] + Salmochelin-S4 [periplasm] | several | - | k141_529_10 | -
Sulfite transport via ABC system (periplasm) | ATP [cytosol] + H2O [cytosol] + Sulfite [periplasm] -> ADP [cytosol] + H+ [cytosol] + Phosphate [cytosol] + Sulfite [cytosol] | several | - | k141_54_8 | -
Sulfate transport via sodium symport | Sodium [periplasm] + Sulfate [periplasm] -> Sodium [cytosol] + Sulfate [cytosol] | several | - | k141_89_1 | -
Spermidine transport via ABC system (periplasm) | ATP [cytosol] + H2O [cytosol] + Spermidine [periplasm] -> ADP [cytosol] + H+ [cytosol] + Phosphate [cytosol] + Spermidine [cytosol] | several | 3.6.3.31 | k141_26_11 or (k141_26_11 and k141_26_12) or (k141_26_11 and k141_26_12 and k141_26_13) | -
Sucrose transport via PEP:Pyr  (periplasm) | Phosphoenolpyruvate [cytosol] + Sucrose [periplasm] -> Pyruvate [cytosol] + Sucrose 6-phosphate [cytosol] | several | - | k141_338_2 | -
D-tartrate transport via proton symport (3 H) (periplasm) | 3 H+ [periplasm] + D-tartrate [periplasm] -> 3 H+ [cytosol] + D-tartrate [cytosol] | several | - | k141_31_3 | -
Thymidine transport in via proton symport (periplasm) | H+ [periplasm] + Thymidine [periplasm] -> H+ [cytosol] + Thymidine [cytosol] | several | - | k141_188_35 | -
L-threonine transport via ABC system (periplasm) | ATP [cytosol] + H2O [cytosol] + L-Threonine [periplasm] -> ADP [cytosol] + H+ [cytosol] + Phosphate [cytosol] + L-Threonine [cytosol] | several | - | k141_54_10 or (k141_26_41 and k141_54_10) | -
Trinitrotoluene transport via diffusion  periplasm to cytosol  irreversible | 2 4 6 Trinitrotoluene [periplasm] -> 2 4 6 Trinitrotoluene [cytosol] | several | - | - | -
Toluene transport via diffusion | Toluene [periplasm] -> Toluene [cytosol] | several | - | - | -
Trehalose transport via PEP:Pyr PTS (periplasm) | Phosphoenolpyruvate [cytosol] + Trehalose [periplasm] -> Pyruvate [cytosol] + Alpha,alpha'-Trehalose 6-phosphate [cytosol] | several | 2.7.1.69 | k141_338_2 | -
Tetracycline transport | H+ [periplasm] + Tetracycline [periplasm] -> H+ [cytosol] + Tetracycline [cytosol] | several | - | - | -
Urea reversible transport via proton symport  2 H | 2 H+ [periplasm] + Urea [periplasm] -> 2 H+ [cytosol] + Urea [cytosol] | several | - | k141_436_7 | -
Urea transport via facilitate diffusion (periplasm) | Urea [periplasm] <-> Urea [cytosol] | several | - | - | -
Uridine transport in via proton symport (periplasm) | H+ [periplasm] + Uridine [periplasm] -> H+ [cytosol] + Uridine [cytosol] | several | - | k141_188_35 | -
L-valine transport via ABC system (periplasm) | ATP [cytosol] + H2O [cytosol] + L-Valine [periplasm] -> ADP [cytosol] + H+ [cytosol] + Phosphate [cytosol] + L-Valine [cytosol] | several | - | k141_54_10 or k141_94_69 or (k141_26_41 and k141_54_10) or (k141_436_10 and k141_54_10) | -
Xanthosine transport via proton symport (periplasm) | H+ [periplasm] + Xanthosine [periplasm] -> H+ [cytosol] + Xanthosine [cytosol] | several | - | k141_188_35 | -
D-xylose transport in via proton symport (periplasm) | H+ [periplasm] + D-Xylose [periplasm] -> H+ [cytosol] + D-Xylose [cytosol] | several | - | k141_409_53 or k141_486_12 or k141_586_45 | -
4-hydroxybenzoate transport out via antiporter | 4-Hydroxybenzoate [cytosol] + H+ [periplasm] -> 4-Hydroxybenzoate [periplasm] + H+ [cytosol] | several | - | k141_345_3 | -
UHBZ1t LPAREN pp RPAREN | 4-Hydroxybenzoate [periplasm] + H+ [periplasm] -> 4-Hydroxybenzoate [cytosol] + H+ [cytosol] | several | - | - | -
Autoinducer-2 ABC transporter | ATP [cytosol] + H2O [cytosol] + (2R,4S)-2-methyl-2,3,3,4-tetrahydroxytetrahydrofuran [periplasm] -> ADP [cytosol] + H+ [cytosol] + (2R,4S)-2-methyl-2,3,3,4-tetrahydroxytetrahydrofuran [cytosol] + Phosphate [cytosol] | several | - | k141_26_41 | -
Quorum signal AI-2 exporter | (2R,4S)-2-methyl-2,3,3,4-tetrahydroxytetrahydrofuran [cytosol] -> (2R,4S)-2-methyl-2,3,3,4-tetrahydroxytetrahydrofuran [periplasm] | several | - | - | -
Arsenate reversible transport via symport (periplasm) | Arsenate [periplasm] + H+ [periplasm] -> Arsenate [cytosol] + H+ [cytosol] | several | - | k141_24_6 | -
Arsenate transporter via sodium antiport (periplasm) | Arsenate [cytosol] + Sodium [periplasm] -> Arsenate [periplasm] + Sodium [cytosol] | several | - | - | -
Cadmium (Cd+2) transport out via proton antiport (periplasm) | Cadmium [cytosol] + H+ [periplasm] + Potassium [periplasm] -> Cadmium [periplasm] + H+ [cytosol] + Potassium [cytosol] | several | - | k141_26_20 or (k141_26_20 and k141_26_21) | -
Ammonium transport out via K+ antiport (periplasm) | Potassium [cytosol] + Ammonium [periplasm] -> Potassium [periplasm] + Ammonium [cytosol] | several | - | k141_82_6 | -
Cobalt transport out via proton antiporter (periplasm) | Co2+ [cytosol] + H+ [periplasm] + Potassium [periplasm] -> Co2+ [periplasm] + H+ [cytosol] + Potassium [cytosol] | several | - | k141_26_20 or (k141_26_20 and k141_26_21) | -
Iron(II) transport out via antiport (periplasm) | Fe2+ [cytosol] + H+ [periplasm] + Potassium [periplasm] -> Fe2+ [periplasm] + H+ [cytosol] + Potassium [cytosol] | several | - | k141_26_20 or (k141_26_20 and k141_26_21) | -
Iron (II) transport via ABC system (GTP) (periplasm) | Fe2+ [periplasm] + GTP [cytosol] + H2O [cytosol] -> Fe2+ [cytosol] + GDP [cytosol] + H+ [cytosol] + Phosphate [cytosol] | several | - | k141_533_4 | -
H+/K+ gastric/non-gastric P-ATPase and ABC ATPase (periplasm) | ATP [cytosol] + H2O [cytosol] + Potassium [periplasm] -> ADP [cytosol] + H+ [periplasm] + Potassium [cytosol] + Phosphate [cytosol] | several | 3.6.3.10, 3.6.3.12 | k141_532_3 and k141_532_4 and k141_532_5 | -
Nickel transport out via antiport (periplasm) | H+ [periplasm] + Potassium [periplasm] + Nickel [cytosol] -> H+ [cytosol] + Potassium [cytosol] + Nickel [periplasm] | several | - | k141_26_20 or (k141_26_20 and k141_26_21) | -
Zinc transport out via antiport (periplasm) | H+ [periplasm] + Potassium [periplasm] + Zinc [cytosol] -> H+ [cytosol] + Potassium [cytosol] + Zinc [periplasm] | several | - | k141_26_20 or (k141_26_20 and k141_26_21) | -
D-carnitine transport via ABC system (periplasm) | ATP [cytosol] + D-Carnitine [periplasm] + H2O [cytosol] -> ADP [cytosol] + D-Carnitine [cytosol] + H+ [cytosol] + Phosphate [cytosol] | several | - | k141_588_10 and k141_588_11 | -
L-carnitine/D-carnitine antiporter (periplasm) | D-Carnitine [cytosol] + L-Carnitine [periplasm] -> D-Carnitine [periplasm] + L-Carnitine [cytosol] | several | - | - | -
Chromate transport via ABC system (periplasm) | ATP [cytosol] + Chromate [periplasm] + H2O [cytosol] -> ADP [cytosol] + Chromate [cytosol] + H+ [cytosol] + Phosphate [cytosol] | several | - | k141_54_8 | -
Chromate transport out via proton antiport (cytoplasm to periplasm) | Chromate [cytosol] + H+ [periplasm] -> Chromate [periplasm] + H+ [cytosol] | several | - | k141_402_14 and k141_588_23 | -
L-cysteine export via ABC system (cytoplasm to periplasm) | ATP [cytosol] + L-Cysteine [cytosol] + H2O [cytosol] -> ADP [cytosol] + L-Cysteine [periplasm] + H+ [cytosol] + Phosphate [cytosol] | several | 3.6.3.21 | k141_327_3 or k141_529_10 or (k141_327_3 and k141_51_17) | -
L-cysteine uptake via ABC system (periplasm) | ATP [cytosol] + L-Cysteine [periplasm] + H2O [cytosol] -> ADP [cytosol] + L-Cysteine [cytosol] + H+ [cytosol] + Phosphate [cytosol] | several | 3.6.3.21 | k141_276_19 | -
Glycine betaine transport via ABC system (periplasm) | ATP [cytosol] + Glycine betaine [periplasm] + H2O [cytosol] -> ADP [cytosol] + Glycine betaine [cytosol] + H+ [cytosol] + Phosphate [cytosol] | several | - | k141_588_10 or (k141_588_10 and k141_588_11) or (k141_588_10 and k141_588_11 and k141_588_12) | -
Glycine betaine transport via proton antiport (periplasm) | Glycine betaine [cytosol] + H+ [periplasm] -> Glycine betaine [periplasm] + H+ [cytosol] | several | - | - | -
L-lysine transport via ABC system (periplasm) | ATP [cytosol] + H2O [cytosol] + L-Lysine [periplasm] -> ADP [cytosol] + H+ [cytosol] + L-Lysine [cytosol] + Phosphate [cytosol] | several | 3.6.3.21 | k141_94_69 | -
L-lysine transport out via proton antiport (cytoplasm to periplasm) | H+ [periplasm] + L-Lysine [cytosol] -> H+ [cytosol] + L-Lysine [periplasm] | several | - | k141_303_1 | -
Manganese transport in via permease (no H+) | Manganese [cytosol] -> Manganese [periplasm] | several | - | k141_422_1 | -
Manganese (Mn+2) transport in via proton symport (periplasm) | H+ [periplasm] + Manganese [periplasm] -> H+ [cytosol] + Manganese [cytosol] | several | - | k141_407_24 | -
Protoheme transport via ABC system  periplasm to cytosol | ATP [cytosol] + H2O [cytosol] + Protoheme [periplasm] -> ADP [cytosol] + H+ [cytosol] + Protoheme [cytosol] + Phosphate [cytosol] | several | - | k141_353_31 and k141_405_29 | -
Protoheme transport via ABC system (periplasm) | ATP [cytosol] + H2O [cytosol] + Protoheme [cytosol] -> ADP [cytosol] + H+ [cytosol] + Protoheme [periplasm] + Phosphate [cytosol] | several | 3.6.3.41 | k141_441_5 | -

Subsystem: Transport, Inner Membrane